ROS detoxification in Moraxella catarrhalis 103P14B1
Subsystem of AGORA2 Moraxella catarrhalis 103P14B1, a genome-scale metabolic model of Moraxella catarrhalis 103P14B1, version 2.01. It holds 3 reactions and 5 genes.
Reactions are grouped by the subsystem they have in other AGORA2 strains.

reaction | equation | compartment | EC | gene rule | PMID
SPODM: Superoxide Dismutase | 2 H+ + 2 superoxide => Hydrogen peroxide + O2 | cytoplasm | 1.15.1.1 | E9K_RS00115 | -
THIORDXi: hydrogen peroxide reductase (thioredoxin) | Hydrogen peroxide + Reduced thioredoxin => 2 H2O + Oxidized thioredoxin | cytoplasm | 1.11.1.7 | WP_003660692.1 or E9K_RS04185 | -
r0010: Hydrogen-Peroxide:Hydrogen-Peroxide Oxidoreductase Ec:1.11.1.6 | 2 Hydrogen peroxide => 2 H2O + O2 | cytoplasm | 1.11.1.6 | E9K_RS05285 or DQN50_RS06965 or E9K_RS05285 or DQN50_RS06965 | -

Genes: E9K_RS00115, WP_003660692.1, E9K_RS04185, E9K_RS05285, DQN50_RS06965